One subsystem of Path2Models BMID000000141878, a genome-scale metabolic model of Vibrio cholerae serotype O1 (strain ATCC 39541 / Ogawa 395 / O395): 21 reactions and 30 genes.
The model assigns no subsystems; reactions are grouped by the KEGG pathway of their KEGG reaction, so a group may be only a fragment of its pathway. Arrows are two-way because the pipeline did not curate directions.

1. D-glycero-beta-D-manno-heptose-7-phosphate aldose-ketose-isomerase, EC 5.3.1.28
   sedoheptulose 7-phosphate(2-) <=> D-glycero-beta-D-manno-heptose 7-phosphate  (intracellular)
   Genes: VC0395_A1822

2. ATP:D-glycero-beta-D-manno-heptose 7-phosphate 1-phosphotransferase, EC 2.7.1.167
   H(+) + D-glycero-beta-D-manno-heptose 1,7-bisphosphate + ADP <=> D-glycero-beta-D-manno-heptose 7-phosphate + ATP  (intracellular)
   Genes: VC0395_A2014

3. D-glycero-beta-D-manno-heptose 1,7-bisphosphate 7-phosphohydrolase, EC 3.1.3.82
   D-glycero-beta-D-manno-heptose 1,7-bisphosphate + H2O <=> D-glycero-beta-D-manno-heptose 1-phosphate + phosphate  (intracellular)
   Genes: VC0395_A0430 or MetaCyc_GI4W_529_MONOMER

4. ATP:D-glycero-beta-D-manno-heptose 1-phosphate adenylyltransferase, EC 2.7.7.70
   H(+) + D-glycero-beta-D-manno-heptose 1-phosphate + ATP <=> diphosphate(3-) + ADP-D-glycero-D-manno-heptose(2-)  (intracellular)
   Genes: VC0395_A2014 or MetaCyc_GI4W_2082_MONOMER

5. ADP-D-glycero-D-manno-heptose 6-epimerase, EC 5.1.3.20
   ADP-D-glycero-D-manno-heptose(2-) <=> ADP-L-glycero-beta-D-manno-heptose  (intracellular)
   Genes: VC0395_A2620 or MetaCyc_GI4W_2643_MONOMER

6. CTP:3-deoxy-D-manno-octulosonate cytidylyltransferase, EC 2.7.7.38
   H(+) + diphosphate(3-) + CMP-3-deoxy-D-manno-octulosonate <=> CTP(3-) + 3-deoxy-D-manno-octulosonate  (intracellular)
   Genes: VC0395_A1466 or MetaCyc_GI4W_1553_MONOMER

7. 3-Deoxy-D-manno-octulosonate-8-phosphate 8-phosphohydrolase, EC 3.1.3.45
   phosphate + 3-deoxy-D-manno-octulosonate <=> 8-phosphonato-3-deoxy-D-manno-oct-2-ulosonate(3-) + H2O  (intracellular)
   Genes: VC0395_A2105 or MetaCyc_GI4W_2165_MONOMER

8. phosphoenolpyruvate:D-arabinose-5-phosphate C-(1-carboxyvinyl)transferase (phosphate-hydrolysing, 2-carboxy-2-oxoethyl-forming), EC 2.5.1.55, 4.1.2.16
   D-arabinose 5-phosphate + H2O + phosphoenolpyruvate <=> 8-phosphonato-3-deoxy-D-manno-oct-2-ulosonate(3-) + phosphate  (intracellular)
   Genes: VC0395_A1752 or MetaCyc_GI4W_1835_MONOMER

9. R05075, EC 2.3.1.-
   holo-[acyl-carrier protein] + Kdo2-lipid A(6-) <=> (KDO)2-(lauroyl)-lipid IVA + myristoyl-[acyl-carrier protein]  (intracellular)
   Genes: VC0395_A2591

10. R05146, EC 2.3.1.-
   (KDO)2-(lauroyl)-lipid IVA + holo-[acyl-carrier protein] <=> a dodecanoyl-[acp] + (KDO)2-lipid IVA  (intracellular)
   Genes: VC0395_A2592 or MetaCyc_GI4W_2615_MONOMER

11. CMP-3-deoxy-D-manno-oct-2-ulosonate:(KDO)-lipid IVA 3-deoxy-D-manno-oct-2-ulosonate transferase, EC 2.4.99.13
   H(+) + CMP + (KDO)2-lipid IVA <=> (KDO)-lipid IVA + CMP-3-deoxy-D-manno-octulosonate  (intracellular)
   Genes: VC0395_A2613 or MetaCyc_GI4W_2636_MONOMER

12. CMP-3-deoxy-D-manno-oct-2-ulosonate:lipid IVA 3-deoxy-D-manno-oct-2-ulosonate transferase, EC 2.4.99.12
   H(+) + (KDO)-lipid IVA + CMP <=> lipid IVA(4-) + CMP-3-deoxy-D-manno-octulosonate  (intracellular)
   Genes: VC0395_A2613 or MetaCyc_GI4W_2636_MONOMER

13. ATP:2,3,2',3'-tetrakis(3-hydroxytetradecanoyl)-D-glucosaminyl-beta-D-1,6-glucosaminyl-alpha-phosphate 4-O'-phosphotransferase, EC 2.7.1.130
   H(+) + lipid IVA(4-) + ADP <=> lipid A disaccharide + ATP  (intracellular)
   Genes: VC0395_A1468 or MetaCyc_GI4W_1555_MONOMER

14. UDP-2,3-bis(3-hydroxytetradecanoyl)glucosamine:2,3-bis-(3-hydroxytetradecanoyl)-alpha-D-glucosaminyl-1-phosphate 2,3-bis(3-hydroxytetradecanoyl)-glucosaminyltransferase, EC 2.4.1.182
   H(+) + lipid A disaccharide + UDP <=> UDP-2,3-bis(3-hydroxytetradecanoyl)-D-glucosamine(2-) + lipid X(2-)  (intracellular)
   Genes: VC0395_A1838 or MetaCyc_GI4W_1906_MONOMER

15. UDP-2,3-bis[(3R)-3-hydroxymyristoyl]-alpha-D-glucosamine 2,3-bis[(3R)-3-hydroxymyristoyl]-beta-D-glucosaminyl 1-phosphate phosphohydrolase, EC 3.6.1.54
   2 H(+) + lipid X(2-) + UMP(2-) <=> UDP-2,3-bis(3-hydroxytetradecanoyl)-D-glucosamine(2-) + H2O  (intracellular)
   Genes: VC0395_A1441 or MetaCyc_GI4W_1528_MONOMER

16. (3R)-3-hydroxymyristoyl-[acyl-carrier protein]:UDP-3-O-[(3R)-3-hydroxymyristoyl]-alpha-D-glucosamine N-acetyltransferase, EC 2.3.1.191
   UDP-2,3-bis(3-hydroxytetradecanoyl)-D-glucosamine(2-) + holo-[acyl-carrier protein] <=> (3R)-3-Hydroxytetradecanoyl-[acyl-carrier protein] + UDP-3-O-[(3R)-3-hydroxytetradecanoyl]-D-glucosamine(1-)  (intracellular)
   Genes: VC0395_A1841

17. (R)-3-Hydroxytetradecanoly-[acyl-carrier-protein]:UDP-N-acetyl-glucosamine 3-O-(3-hydroxytetradecanoyl)transferase, EC 2.3.1.129
   UDP-3-O-[(3R)-3-hydroxytetradecanoyl]-N-acetyl-alpha-D-glucosamine + holo-[acyl-carrier protein] <=> (3R)-3-Hydroxytetradecanoyl-[acyl-carrier protein] + UDP-N-acetyl-alpha-D-glucosamine(2-)  (intracellular)
   Genes: VC0395_A1839

18. UDP-3-O-[(3R)-3-hydroxymyristoyl]-N-acetylglucosamine amidohydrolase, EC 3.5.1.108
   H2O + UDP-3-O-[(3R)-3-hydroxytetradecanoyl]-N-acetyl-alpha-D-glucosamine <=> UDP-3-O-[(3R)-3-hydroxytetradecanoyl]-D-glucosamine(1-) + acetate  (intracellular)
   Genes: VC0395_A1974 or MetaCyc_GI4W_2042_MONOMER

19. ATP:(KDO)-lipid IVA 3-deoxy-alpha-D-manno-oct-2-ulopyranose 4-phosphotransferase, EC 2.7.1.166
   H(+) + 4-phospho-(KDO)-lipid IVA + ADP <=> (KDO)-lipid IVA + ATP  (intracellular)
   Genes: VC0395_A2607 or MetaCyc_GI4W_2630_MONOMER

20. D-glycero-alpha-D-manno-heptose 1,7-bisphosphate 7-phosphohydrolase, EC 3.1.3.83
   H2O + D-glycero-alpha-D-manno-heptose 1,7-bisphosphate <=> D-glycero-alpha-D-manno-heptose 1-phosphate + phosphate  (intracellular)
   Genes: VC0395_A0430

21. D-glycero-alpha-D-manno-heptose 7-phosphate aldose-ketose-isomerase, EC 5.3.1.28
   sedoheptulose 7-phosphate(2-) <=> D-glycero-alpha-D-manno-heptose 7-phosphate  (intracellular)
   Genes: VC0395_A1822

Subsystem: Lipopolysaccharide biosynthesis